Model Exported from COBRA Toolbox (emilpaulitz/PCM): Lightreactions (part 23 of 41)
Organism: an organism or community that the file does not name
1302 reactions and 102 genes.

- 2 H2O, water [chloroplast] + 4 H+, proton [chloroplast] + 4 Photon [chloroplast] + 2 Plastoquinone-9 [chloroplast] + 0.00585607 prot_G00178 [chloroplast] + 0.00847227 prot_G00239 [chloroplast] + 0.0043989 prot_G00309 [chloroplast] + 0.00851752 prot_G00338 [chloroplast] + 0.00354605 prot_G00453 [chloroplast] + 0.00411388 prot_G00557 [chloroplast] + 0.0105954 prot_G00719 [chloroplast] + 0.00334461 prot_G00950 [chloroplast] + 0.00721216 prot_G01160 [chloroplast] + 0.0230915 prot_G01582 [chloroplast] + 0.0033811 prot_G01624 [chloroplast] + 0.0118793 prot_G01629 [chloroplast] + 0.0170967 prot_G01652 [chloroplast] + 0.0144323 prot_P56761 [chloroplast] + 0.00342562 prot_P56779 [chloroplast] + 0.00150243 prot_P56781 [chloroplast] + 0.0025454 prot_P56782 [chloroplast] + 0.00239724 prot_P56790 [chloroplast] + 0.00163125 prot_P60129 [chloroplast] + 0.00139477 prot_P61839 [chloroplast] + 0.00161446 prot_P62095 [chloroplast] + 0.00152104 prot_P62100 [chloroplast] + 0.00138054 prot_P62109 [chloroplast] + 0.00172321 prot_P62113 [chloroplast] → O2, oxygen [chloroplast] + 4 H+, proton [thylakoidLumen] + 2 Plastoquinol-9 [chloroplast]. photosystem II (EC 1.10.3.9), encoded by ATZin9_CG10440 and ATZin9_CG10800 and ATZin9_CG10930 and ATZin9_CG11140 and AtCg00070 and AtCg00080 and AtCg00220 and AtCg00270 and AtCg00300 and AtCg00550 and AtCg00560 and AtCg00570 and AtCg00580 and AtCg00690 and AtCg00700 and ATZin9_1G15510 and ATZin9_1G42340 and ATZin9_1G59980 and ATZin9_1G70640 and ATZin9_2G15290 and ATZin9_2G30920 and ATZin9_3G30300 and ATZin9_3G46220 and ATZin9_4G28790.
- 2 H2O, water [chloroplast] + 4 H+, proton [chloroplast] + 4 Photon [chloroplast] + 2 Plastoquinone-9 [chloroplast] + 0.00585607 prot_G00178 [chloroplast] + 0.00847227 prot_G00239 [chloroplast] + 0.0043989 prot_G00309 [chloroplast] + 0.00851752 prot_G00338 [chloroplast] + 0.00354605 prot_G00453 [chloroplast] + 0.00411388 prot_G00557 [chloroplast] + 0.0105954 prot_G00719 [chloroplast] + 0.00334461 prot_G00950 [chloroplast] + 0.00721216 prot_G01160 [chloroplast] + 0.0230915 prot_G01582 [chloroplast] + 0.0118793 prot_G01629 [chloroplast] + 0.0033811 prot_G01681 [chloroplast] + 0.0170967 prot_G01684 [chloroplast] + 0.0144323 prot_P56761 [chloroplast] + 0.00342562 prot_P56779 [chloroplast] + 0.00150243 prot_P56781 [chloroplast] + 0.0025454 prot_P56782 [chloroplast] + 0.00239724 prot_P56790 [chloroplast] + 0.00163125 prot_P60129 [chloroplast] + 0.00139477 prot_P61839 [chloroplast] + 0.00161446 prot_P62095 [chloroplast] + 0.00152104 prot_P62100 [chloroplast] + 0.00138054 prot_P62109 [chloroplast] + 0.00172321 prot_P62113 [chloroplast] → O2, oxygen [chloroplast] + 4 H+, proton [thylakoidLumen] + 2 Plastoquinol-9 [chloroplast]. photosystem II (EC 1.10.3.9), encoded by ATZin9_CG10440 and ATZin9_CG10790 and ATZin9_CG10940 and ATZin9_CG11140 and AtCg00070 and AtCg00080 and AtCg00220 and AtCg00270 and AtCg00300 and AtCg00550 and AtCg00560 and AtCg00570 and AtCg00580 and AtCg00690 and AtCg00700 and ATZin9_1G15510 and ATZin9_1G42340 and ATZin9_1G59980 and ATZin9_1G70640 and ATZin9_2G15290 and ATZin9_2G30920 and ATZin9_3G30300 and ATZin9_3G46220 and ATZin9_4G28790.
- 2 H2O, water [chloroplast] + 4 H+, proton [chloroplast] + 4 Photon [chloroplast] + 2 Plastoquinone-9 [chloroplast] + 0.00585607 prot_G00178 [chloroplast] + 0.00847227 prot_G00239 [chloroplast] + 0.0043989 prot_G00309 [chloroplast] + 0.00851752 prot_G00338 [chloroplast] + 0.00354605 prot_G00453 [chloroplast] + 0.00411388 prot_G00557 [chloroplast] + 0.0105954 prot_G00719 [chloroplast] + 0.00334461 prot_G00950 [chloroplast] + 0.00721216 prot_G01160 [chloroplast] + 0.0230915 prot_G01582 [chloroplast] + 0.0033811 prot_G01624 [chloroplast] + 0.0118793 prot_G01639 [chloroplast] + 0.0170967 prot_G01663 [chloroplast] + 0.0144323 prot_P56761 [chloroplast] + 0.00342562 prot_P56779 [chloroplast] + 0.00150243 prot_P56781 [chloroplast] + 0.0025454 prot_P56782 [chloroplast] + 0.00239724 prot_P56790 [chloroplast] + 0.00163125 prot_P60129 [chloroplast] + 0.00139477 prot_P61839 [chloroplast] + 0.00161446 prot_P62095 [chloroplast] + 0.00152104 prot_P62100 [chloroplast] + 0.00138054 prot_P62109 [chloroplast] + 0.00172321 prot_P62113 [chloroplast] → O2, oxygen [chloroplast] + 4 H+, proton [thylakoidLumen] + 2 Plastoquinol-9 [chloroplast]. photosystem II (EC 1.10.3.9), encoded by ATZin9_CG10440 and ATZin9_CG10800 and ATZin9_CG10860 and ATZin9_CG11200 and AtCg00070 and AtCg00080 and AtCg00220 and AtCg00270 and AtCg00300 and AtCg00550 and AtCg00560 and AtCg00570 and AtCg00580 and AtCg00690 and AtCg00700 and ATZin9_1G15510 and ATZin9_1G42340 and ATZin9_1G59980 and ATZin9_1G70640 and ATZin9_2G15290 and ATZin9_2G30920 and ATZin9_3G30300 and ATZin9_3G46220 and ATZin9_4G28790.
- 2 H2O, water [chloroplast] + 4 H+, proton [chloroplast] + 4 Photon [chloroplast] + 2 Plastoquinone-9 [chloroplast] + 0.00585607 prot_G00178 [chloroplast] + 0.00847227 prot_G00239 [chloroplast] + 0.0043989 prot_G00309 [chloroplast] + 0.00851752 prot_G00338 [chloroplast] + 0.00354605 prot_G00453 [chloroplast] + 0.00411388 prot_G00557 [chloroplast] + 0.0105954 prot_G00719 [chloroplast] + 0.00334461 prot_G00950 [chloroplast] + 0.00721216 prot_G01160 [chloroplast] + 0.0230915 prot_G01582 [chloroplast] + 0.0033811 prot_G01628 [chloroplast] + 0.0118793 prot_G01639 [chloroplast] + 0.0170967 prot_G01684 [chloroplast] + 0.0144323 prot_P56761 [chloroplast] + 0.00342562 prot_P56779 [chloroplast] + 0.00150243 prot_P56781 [chloroplast] + 0.0025454 prot_P56782 [chloroplast] + 0.00239724 prot_P56790 [chloroplast] + 0.00163125 prot_P60129 [chloroplast] + 0.00139477 prot_P61839 [chloroplast] + 0.00161446 prot_P62095 [chloroplast] + 0.00152104 prot_P62100 [chloroplast] + 0.00138054 prot_P62109 [chloroplast] + 0.00172321 prot_P62113 [chloroplast] → O2, oxygen [chloroplast] + 4 H+, proton [thylakoidLumen] + 2 Plastoquinol-9 [chloroplast]. photosystem II (EC 1.10.3.9), encoded by ATZin9_CG10440 and ATZin9_CG10790 and ATZin9_CG10870 and ATZin9_CG11200 and AtCg00070 and AtCg00080 and AtCg00220 and AtCg00270 and AtCg00300 and AtCg00550 and AtCg00560 and AtCg00570 and AtCg00580 and AtCg00690 and AtCg00700 and ATZin9_1G15510 and ATZin9_1G42340 and ATZin9_1G59980 and ATZin9_1G70640 and ATZin9_2G15290 and ATZin9_2G30920 and ATZin9_3G30300 and ATZin9_3G46220 and ATZin9_4G28790.
- 2 H2O, water [chloroplast] + 4 H+, proton [chloroplast] + 4 Photon [chloroplast] + 2 Plastoquinone-9 [chloroplast] + 0.00585607 prot_G00178 [chloroplast] + 0.00847227 prot_G00239 [chloroplast] + 0.0043989 prot_G00309 [chloroplast] + 0.00851752 prot_G00338 [chloroplast] + 0.00354605 prot_G00453 [chloroplast] + 0.00411388 prot_G00557 [chloroplast] + 0.0105954 prot_G00719 [chloroplast] + 0.00334461 prot_G00950 [chloroplast] + 0.00721216 prot_G01160 [chloroplast] + 0.0118793 prot_G01639 [chloroplast] + 0.0170967 prot_G01652 [chloroplast] + 0.0033811 prot_G01681 [chloroplast] + 0.0254697 prot_G01688 [chloroplast] + 0.0144323 prot_P56761 [chloroplast] + 0.00342562 prot_P56779 [chloroplast] + 0.00150243 prot_P56781 [chloroplast] + 0.0025454 prot_P56782 [chloroplast] + 0.00239724 prot_P56790 [chloroplast] + 0.00163125 prot_P60129 [chloroplast] + 0.00139477 prot_P61839 [chloroplast] + 0.00161446 prot_P62095 [chloroplast] + 0.00152104 prot_P62100 [chloroplast] + 0.00138054 prot_P62109 [chloroplast] + 0.00172321 prot_P62113 [chloroplast] → O2, oxygen [chloroplast] + 4 H+, proton [thylakoidLumen] + 2 Plastoquinol-9 [chloroplast]. photosystem II (EC 1.10.3.9), encoded by ATZin9_CG10200 and ATZin9_CG10930 and ATZin9_CG10940 and ATZin9_CG11200 and AtCg00070 and AtCg00080 and AtCg00220 and AtCg00270 and AtCg00300 and AtCg00550 and AtCg00560 and AtCg00570 and AtCg00580 and AtCg00690 and AtCg00700 and ATZin9_1G15510 and ATZin9_1G42340 and ATZin9_1G59980 and ATZin9_1G70640 and ATZin9_2G15290 and ATZin9_2G30920 and ATZin9_3G30300 and ATZin9_3G46220 and ATZin9_4G28790.
- 2 H2O, water [chloroplast] + 4 H+, proton [chloroplast] + 4 Photon [chloroplast] + 2 Plastoquinone-9 [chloroplast] + 0.00585607 prot_G00178 [chloroplast] + 0.00847227 prot_G00239 [chloroplast] + 0.0043989 prot_G00309 [chloroplast] + 0.00851752 prot_G00338 [chloroplast] + 0.00354605 prot_G00453 [chloroplast] + 0.00411388 prot_G00557 [chloroplast] + 0.0105954 prot_G00719 [chloroplast] + 0.00334461 prot_G00950 [chloroplast] + 0.00721216 prot_G01160 [chloroplast] + 0.0230915 prot_G01582 [chloroplast] + 0.0033811 prot_G01624 [chloroplast] + 0.0118793 prot_G01629 [chloroplast] + 0.0170967 prot_G01663 [chloroplast] + 0.0144323 prot_P56761 [chloroplast] + 0.00342562 prot_P56779 [chloroplast] + 0.00150243 prot_P56781 [chloroplast] + 0.0025454 prot_P56782 [chloroplast] + 0.00239724 prot_P56790 [chloroplast] + 0.00163125 prot_P60129 [chloroplast] + 0.00139477 prot_P61839 [chloroplast] + 0.00161446 prot_P62095 [chloroplast] + 0.00152104 prot_P62100 [chloroplast] + 0.00138054 prot_P62109 [chloroplast] + 0.00172321 prot_P62113 [chloroplast] → O2, oxygen [chloroplast] + 4 H+, proton [thylakoidLumen] + 2 Plastoquinol-9 [chloroplast]. photosystem II (EC 1.10.3.9), encoded by ATZin9_CG10440 and ATZin9_CG10800 and ATZin9_CG10860 and ATZin9_CG11140 and AtCg00070 and AtCg00080 and AtCg00220 and AtCg00270 and AtCg00300 and AtCg00550 and AtCg00560 and AtCg00570 and AtCg00580 and AtCg00690 and AtCg00700 and ATZin9_1G15510 and ATZin9_1G42340 and ATZin9_1G59980 and ATZin9_1G70640 and ATZin9_2G15290 and ATZin9_2G30920 and ATZin9_3G30300 and ATZin9_3G46220 and ATZin9_4G28790.
- 2 H2O, water [chloroplast] + 4 H+, proton [chloroplast] + 4 Photon [chloroplast] + 2 Plastoquinone-9 [chloroplast] + 0.00585607 prot_G00178 [chloroplast] + 0.00847227 prot_G00239 [chloroplast] + 0.0043989 prot_G00309 [chloroplast] + 0.00851752 prot_G00338 [chloroplast] + 0.00354605 prot_G00453 [chloroplast] + 0.00411388 prot_G00557 [chloroplast] + 0.0105954 prot_G00719 [chloroplast] + 0.00334461 prot_G00950 [chloroplast] + 0.00721216 prot_G01160 [chloroplast] + 0.0230915 prot_G01582 [chloroplast] + 0.0033811 prot_G01628 [chloroplast] + 0.0118793 prot_G01629 [chloroplast] + 0.0170967 prot_G01684 [chloroplast] + 0.0144323 prot_P56761 [chloroplast] + 0.00342562 prot_P56779 [chloroplast] + 0.00150243 prot_P56781 [chloroplast] + 0.0025454 prot_P56782 [chloroplast] + 0.00239724 prot_P56790 [chloroplast] + 0.00163125 prot_P60129 [chloroplast] + 0.00139477 prot_P61839 [chloroplast] + 0.00161446 prot_P62095 [chloroplast] + 0.00152104 prot_P62100 [chloroplast] + 0.00138054 prot_P62109 [chloroplast] + 0.00172321 prot_P62113 [chloroplast] → O2, oxygen [chloroplast] + 4 H+, proton [thylakoidLumen] + 2 Plastoquinol-9 [chloroplast]. photosystem II (EC 1.10.3.9), encoded by ATZin9_CG10440 and ATZin9_CG10790 and ATZin9_CG10870 and ATZin9_CG11140 and AtCg00070 and AtCg00080 and AtCg00220 and AtCg00270 and AtCg00300 and AtCg00550 and AtCg00560 and AtCg00570 and AtCg00580 and AtCg00690 and AtCg00700 and ATZin9_1G15510 and ATZin9_1G42340 and ATZin9_1G59980 and ATZin9_1G70640 and ATZin9_2G15290 and ATZin9_2G30920 and ATZin9_3G30300 and ATZin9_3G46220 and ATZin9_4G28790.
- 2 H2O, water [chloroplast] + 4 H+, proton [chloroplast] + 4 Photon [chloroplast] + 2 Plastoquinone-9 [chloroplast] + 0.00585607 prot_G00178 [chloroplast] + 0.00847227 prot_G00239 [chloroplast] + 0.0043989 prot_G00309 [chloroplast] + 0.00851752 prot_G00338 [chloroplast] + 0.00354605 prot_G00453 [chloroplast] + 0.00411388 prot_G00557 [chloroplast] + 0.0105954 prot_G00719 [chloroplast] + 0.00334461 prot_G00950 [chloroplast] + 0.00721216 prot_G01160 [chloroplast] + 0.0230915 prot_G01582 [chloroplast] + 0.0033811 prot_G01624 [chloroplast] + 0.0118793 prot_G01639 [chloroplast] + 0.0170967 prot_G01684 [chloroplast] + 0.0144323 prot_P56761 [chloroplast] + 0.00342562 prot_P56779 [chloroplast] + 0.00150243 prot_P56781 [chloroplast] + 0.0025454 prot_P56782 [chloroplast] + 0.00239724 prot_P56790 [chloroplast] + 0.00163125 prot_P60129 [chloroplast] + 0.00139477 prot_P61839 [chloroplast] + 0.00161446 prot_P62095 [chloroplast] + 0.00152104 prot_P62100 [chloroplast] + 0.00138054 prot_P62109 [chloroplast] + 0.00172321 prot_P62113 [chloroplast] → O2, oxygen [chloroplast] + 4 H+, proton [thylakoidLumen] + 2 Plastoquinol-9 [chloroplast]. photosystem II (EC 1.10.3.9), encoded by ATZin9_CG10440 and ATZin9_CG10790 and ATZin9_CG10800 and ATZin9_CG11200 and AtCg00070 and AtCg00080 and AtCg00220 and AtCg00270 and AtCg00300 and AtCg00550 and AtCg00560 and AtCg00570 and AtCg00580 and AtCg00690 and AtCg00700 and ATZin9_1G15510 and ATZin9_1G42340 and ATZin9_1G59980 and ATZin9_1G70640 and ATZin9_2G15290 and ATZin9_2G30920 and ATZin9_3G30300 and ATZin9_3G46220 and ATZin9_4G28790.
- 2 H2O, water [chloroplast] + 4 H+, proton [chloroplast] + 4 Photon [chloroplast] + 2 Plastoquinone-9 [chloroplast] + 0.00585607 prot_G00178 [chloroplast] + 0.00847227 prot_G00239 [chloroplast] + 0.0043989 prot_G00309 [chloroplast] + 0.00851752 prot_G00338 [chloroplast] + 0.00354605 prot_G00453 [chloroplast] + 0.00411388 prot_G00557 [chloroplast] + 0.0105954 prot_G00719 [chloroplast] + 0.00334461 prot_G00950 [chloroplast] + 0.00721216 prot_G01160 [chloroplast] + 0.0118793 prot_G01629 [chloroplast] + 0.0170967 prot_G01652 [chloroplast] + 0.0033811 prot_G01681 [chloroplast] + 0.0254697 prot_G01688 [chloroplast] + 0.0144323 prot_P56761 [chloroplast] + 0.00342562 prot_P56779 [chloroplast] + 0.00150243 prot_P56781 [chloroplast] + 0.0025454 prot_P56782 [chloroplast] + 0.00239724 prot_P56790 [chloroplast] + 0.00163125 prot_P60129 [chloroplast] + 0.00139477 prot_P61839 [chloroplast] + 0.00161446 prot_P62095 [chloroplast] + 0.00152104 prot_P62100 [chloroplast] + 0.00138054 prot_P62109 [chloroplast] + 0.00172321 prot_P62113 [chloroplast] → O2, oxygen [chloroplast] + 4 H+, proton [thylakoidLumen] + 2 Plastoquinol-9 [chloroplast]. photosystem II (EC 1.10.3.9), encoded by ATZin9_CG10200 and ATZin9_CG10930 and ATZin9_CG10940 and ATZin9_CG11140 and AtCg00070 and AtCg00080 and AtCg00220 and AtCg00270 and AtCg00300 and AtCg00550 and AtCg00560 and AtCg00570 and AtCg00580 and AtCg00690 and AtCg00700 and ATZin9_1G15510 and ATZin9_1G42340 and ATZin9_1G59980 and ATZin9_1G70640 and ATZin9_2G15290 and ATZin9_2G30920 and ATZin9_3G30300 and ATZin9_3G46220 and ATZin9_4G28790.
- 2 H2O, water [chloroplast] + 4 H+, proton [chloroplast] + 4 Photon [chloroplast] + 2 Plastoquinone-9 [chloroplast] + 0.00585607 prot_G00178 [chloroplast] + 0.00847227 prot_G00239 [chloroplast] + 0.0043989 prot_G00309 [chloroplast] + 0.00851752 prot_G00338 [chloroplast] + 0.00354605 prot_G00453 [chloroplast] + 0.00411388 prot_G00557 [chloroplast] + 0.0105954 prot_G00719 [chloroplast] + 0.00334461 prot_G00950 [chloroplast] + 0.00721216 prot_G01160 [chloroplast] + 0.0033811 prot_G01628 [chloroplast] + 0.0118793 prot_G01639 [chloroplast] + 0.0170967 prot_G01652 [chloroplast] + 0.0254697 prot_G01688 [chloroplast] + 0.0144323 prot_P56761 [chloroplast] + 0.00342562 prot_P56779 [chloroplast] + 0.00150243 prot_P56781 [chloroplast] + 0.0025454 prot_P56782 [chloroplast] + 0.00239724 prot_P56790 [chloroplast] + 0.00163125 prot_P60129 [chloroplast] + 0.00139477 prot_P61839 [chloroplast] + 0.00161446 prot_P62095 [chloroplast] + 0.00152104 prot_P62100 [chloroplast] + 0.00138054 prot_P62109 [chloroplast] + 0.00172321 prot_P62113 [chloroplast] → O2, oxygen [chloroplast] + 4 H+, proton [thylakoidLumen] + 2 Plastoquinol-9 [chloroplast]. photosystem II (EC 1.10.3.9), encoded by ATZin9_CG10200 and ATZin9_CG10870 and ATZin9_CG10930 and ATZin9_CG11200 and AtCg00070 and AtCg00080 and AtCg00220 and AtCg00270 and AtCg00300 and AtCg00550 and AtCg00560 and AtCg00570 and AtCg00580 and AtCg00690 and AtCg00700 and ATZin9_1G15510 and ATZin9_1G42340 and ATZin9_1G59980 and ATZin9_1G70640 and ATZin9_2G15290 and ATZin9_2G30920 and ATZin9_3G30300 and ATZin9_3G46220 and ATZin9_4G28790.
- 2 H2O, water [chloroplast] + 4 H+, proton [chloroplast] + 4 Photon [chloroplast] + 2 Plastoquinone-9 [chloroplast] + 0.00585607 prot_G00178 [chloroplast] + 0.00847227 prot_G00239 [chloroplast] + 0.0043989 prot_G00309 [chloroplast] + 0.00851752 prot_G00338 [chloroplast] + 0.00354605 prot_G00453 [chloroplast] + 0.00411388 prot_G00557 [chloroplast] + 0.00334461 prot_G00950 [chloroplast] + 0.00721216 prot_G01160 [chloroplast] + 0.0106338 prot_G01351 [chloroplast] + 0.0033811 prot_G01624 [chloroplast] + 0.0118793 prot_G01639 [chloroplast] + 0.0170967 prot_G01684 [chloroplast] + 0.0254697 prot_G01688 [chloroplast] + 0.0144323 prot_P56761 [chloroplast] + 0.00342562 prot_P56779 [chloroplast] + 0.00150243 prot_P56781 [chloroplast] + 0.0025454 prot_P56782 [chloroplast] + 0.00239724 prot_P56790 [chloroplast] + 0.00163125 prot_P60129 [chloroplast] + 0.00139477 prot_P61839 [chloroplast] + 0.00161446 prot_P62095 [chloroplast] + 0.00152104 prot_P62100 [chloroplast] + 0.00138054 prot_P62109 [chloroplast] + 0.00172321 prot_P62113 [chloroplast] → O2, oxygen [chloroplast] + 4 H+, proton [thylakoidLumen] + 2 Plastoquinol-9 [chloroplast]. photosystem II (EC 1.10.3.9), encoded by ATZin9_CG10200 and ATZin9_CG10790 and ATZin9_CG10800 and ATZin9_CG11200 and AtCg00070 and AtCg00080 and AtCg00220 and AtCg00270 and AtCg00300 and AtCg00550 and AtCg00560 and AtCg00570 and AtCg00580 and AtCg00690 and AtCg00700 and ATZin9_1G15510 and ATZin9_1G42340 and ATZin9_1G59980 and ATZin9_1G70640 and ATZin9_2G15290 and ATZin9_2G30920 and ATZin9_3G30300 and ATZin9_4G28790 and ATZin9_5G64690.
- 2 H2O, water [chloroplast] + 4 H+, proton [chloroplast] + 4 Photon [chloroplast] + 2 Plastoquinone-9 [chloroplast] + 0.00585607 prot_G00178 [chloroplast] + 0.00847227 prot_G00239 [chloroplast] + 0.0043989 prot_G00309 [chloroplast] + 0.00851752 prot_G00338 [chloroplast] + 0.00354605 prot_G00453 [chloroplast] + 0.00411388 prot_G00557 [chloroplast] + 0.0105954 prot_G00719 [chloroplast] + 0.00334461 prot_G00950 [chloroplast] + 0.00721216 prot_G01160 [chloroplast] + 0.0118793 prot_G01639 [chloroplast] + 0.0170967 prot_G01663 [chloroplast] + 0.0033811 prot_G01681 [chloroplast] + 0.0254697 prot_G01688 [chloroplast] + 0.0144323 prot_P56761 [chloroplast] + 0.00342562 prot_P56779 [chloroplast] + 0.00150243 prot_P56781 [chloroplast] + 0.0025454 prot_P56782 [chloroplast] + 0.00239724 prot_P56790 [chloroplast] + 0.00163125 prot_P60129 [chloroplast] + 0.00139477 prot_P61839 [chloroplast] + 0.00161446 prot_P62095 [chloroplast] + 0.00152104 prot_P62100 [chloroplast] + 0.00138054 prot_P62109 [chloroplast] + 0.00172321 prot_P62113 [chloroplast] → O2, oxygen [chloroplast] + 4 H+, proton [thylakoidLumen] + 2 Plastoquinol-9 [chloroplast]. photosystem II (EC 1.10.3.9), encoded by ATZin9_CG10200 and ATZin9_CG10860 and ATZin9_CG10940 and ATZin9_CG11200 and AtCg00070 and AtCg00080 and AtCg00220 and AtCg00270 and AtCg00300 and AtCg00550 and AtCg00560 and AtCg00570 and AtCg00580 and AtCg00690 and AtCg00700 and ATZin9_1G15510 and ATZin9_1G42340 and ATZin9_1G59980 and ATZin9_1G70640 and ATZin9_2G15290 and ATZin9_2G30920 and ATZin9_3G30300 and ATZin9_3G46220 and ATZin9_4G28790.
- 2 H2O, water [chloroplast] + 4 H+, proton [chloroplast] + 4 Photon [chloroplast] + 2 Plastoquinone-9 [chloroplast] + 0.00585607 prot_G00178 [chloroplast] + 0.00847227 prot_G00239 [chloroplast] + 0.0043989 prot_G00309 [chloroplast] + 0.00851752 prot_G00338 [chloroplast] + 0.00354605 prot_G00453 [chloroplast] + 0.00411388 prot_G00557 [chloroplast] + 0.0105954 prot_G00719 [chloroplast] + 0.00334461 prot_G00950 [chloroplast] + 0.00721216 prot_G01160 [chloroplast] + 0.0230915 prot_G01582 [chloroplast] + 0.0033811 prot_G01624 [chloroplast] + 0.0118793 prot_G01629 [chloroplast] + 0.0170967 prot_G01684 [chloroplast] + 0.0144323 prot_P56761 [chloroplast] + 0.00342562 prot_P56779 [chloroplast] + 0.00150243 prot_P56781 [chloroplast] + 0.0025454 prot_P56782 [chloroplast] + 0.00239724 prot_P56790 [chloroplast] + 0.00163125 prot_P60129 [chloroplast] + 0.00139477 prot_P61839 [chloroplast] + 0.00161446 prot_P62095 [chloroplast] + 0.00152104 prot_P62100 [chloroplast] + 0.00138054 prot_P62109 [chloroplast] + 0.00172321 prot_P62113 [chloroplast] → O2, oxygen [chloroplast] + 4 H+, proton [thylakoidLumen] + 2 Plastoquinol-9 [chloroplast]. photosystem II (EC 1.10.3.9), encoded by ATZin9_CG10440 and ATZin9_CG10790 and ATZin9_CG10800 and ATZin9_CG11140 and AtCg00070 and AtCg00080 and AtCg00220 and AtCg00270 and AtCg00300 and AtCg00550 and AtCg00560 and AtCg00570 and AtCg00580 and AtCg00690 and AtCg00700 and ATZin9_1G15510 and ATZin9_1G42340 and ATZin9_1G59980 and ATZin9_1G70640 and ATZin9_2G15290 and ATZin9_2G30920 and ATZin9_3G30300 and ATZin9_3G46220 and ATZin9_4G28790.
- 2 H2O, water [chloroplast] + 4 H+, proton [chloroplast] + 4 Photon [chloroplast] + 2 Plastoquinone-9 [chloroplast] + 0.00585607 prot_G00178 [chloroplast] + 0.00847227 prot_G00239 [chloroplast] + 0.0043989 prot_G00309 [chloroplast] + 0.00851752 prot_G00338 [chloroplast] + 0.00354605 prot_G00453 [chloroplast] + 0.00411388 prot_G00557 [chloroplast] + 0.0105954 prot_G00719 [chloroplast] + 0.00334461 prot_G00950 [chloroplast] + 0.00721216 prot_G01160 [chloroplast] + 0.0033811 prot_G01628 [chloroplast] + 0.0118793 prot_G01629 [chloroplast] + 0.0170967 prot_G01652 [chloroplast] + 0.0254697 prot_G01688 [chloroplast] + 0.0144323 prot_P56761 [chloroplast] + 0.00342562 prot_P56779 [chloroplast] + 0.00150243 prot_P56781 [chloroplast] + 0.0025454 prot_P56782 [chloroplast] + 0.00239724 prot_P56790 [chloroplast] + 0.00163125 prot_P60129 [chloroplast] + 0.00139477 prot_P61839 [chloroplast] + 0.00161446 prot_P62095 [chloroplast] + 0.00152104 prot_P62100 [chloroplast] + 0.00138054 prot_P62109 [chloroplast] + 0.00172321 prot_P62113 [chloroplast] → O2, oxygen [chloroplast] + 4 H+, proton [thylakoidLumen] + 2 Plastoquinol-9 [chloroplast]. photosystem II (EC 1.10.3.9), encoded by ATZin9_CG10200 and ATZin9_CG10870 and ATZin9_CG10930 and ATZin9_CG11140 and AtCg00070 and AtCg00080 and AtCg00220 and AtCg00270 and AtCg00300 and AtCg00550 and AtCg00560 and AtCg00570 and AtCg00580 and AtCg00690 and AtCg00700 and ATZin9_1G15510 and ATZin9_1G42340 and ATZin9_1G59980 and ATZin9_1G70640 and ATZin9_2G15290 and ATZin9_2G30920 and ATZin9_3G30300 and ATZin9_3G46220 and ATZin9_4G28790.
- 2 H2O, water [chloroplast] + 4 H+, proton [chloroplast] + 4 Photon [chloroplast] + 2 Plastoquinone-9 [chloroplast] + 0.00585607 prot_G00178 [chloroplast] + 0.00847227 prot_G00239 [chloroplast] + 0.0043989 prot_G00309 [chloroplast] + 0.00851752 prot_G00338 [chloroplast] + 0.00354605 prot_G00453 [chloroplast] + 0.00411388 prot_G00557 [chloroplast] + 0.0105954 prot_G00719 [chloroplast] + 0.00334461 prot_G00950 [chloroplast] + 0.00721216 prot_G01160 [chloroplast] + 0.0118793 prot_G01629 [chloroplast] + 0.0170967 prot_G01663 [chloroplast] + 0.0033811 prot_G01681 [chloroplast] + 0.0254697 prot_G01688 [chloroplast] + 0.0144323 prot_P56761 [chloroplast] + 0.00342562 prot_P56779 [chloroplast] + 0.00150243 prot_P56781 [chloroplast] + 0.0025454 prot_P56782 [chloroplast] + 0.00239724 prot_P56790 [chloroplast] + 0.00163125 prot_P60129 [chloroplast] + 0.00139477 prot_P61839 [chloroplast] + 0.00161446 prot_P62095 [chloroplast] + 0.00152104 prot_P62100 [chloroplast] + 0.00138054 prot_P62109 [chloroplast] + 0.00172321 prot_P62113 [chloroplast] → O2, oxygen [chloroplast] + 4 H+, proton [thylakoidLumen] + 2 Plastoquinol-9 [chloroplast]. photosystem II (EC 1.10.3.9), encoded by ATZin9_CG10200 and ATZin9_CG10860 and ATZin9_CG10940 and ATZin9_CG11140 and AtCg00070 and AtCg00080 and AtCg00220 and AtCg00270 and AtCg00300 and AtCg00550 and AtCg00560 and AtCg00570 and AtCg00580 and AtCg00690 and AtCg00700 and ATZin9_1G15510 and ATZin9_1G42340 and ATZin9_1G59980 and ATZin9_1G70640 and ATZin9_2G15290 and ATZin9_2G30920 and ATZin9_3G30300 and ATZin9_3G46220 and ATZin9_4G28790.
- 2 H2O, water [chloroplast] + 4 H+, proton [chloroplast] + 4 Photon [chloroplast] + 2 Plastoquinone-9 [chloroplast] + 0.00585607 prot_G00178 [chloroplast] + 0.00847227 prot_G00239 [chloroplast] + 0.0043989 prot_G00309 [chloroplast] + 0.00851752 prot_G00338 [chloroplast] + 0.00354605 prot_G00453 [chloroplast] + 0.00411388 prot_G00557 [chloroplast] + 0.0105954 prot_G00719 [chloroplast] + 0.00334461 prot_G00950 [chloroplast] + 0.00721216 prot_G01160 [chloroplast] + 0.0033811 prot_G01628 [chloroplast] + 0.0118793 prot_G01639 [chloroplast] + 0.0170967 prot_G01663 [chloroplast] + 0.0254697 prot_G01688 [chloroplast] + 0.0144323 prot_P56761 [chloroplast] + 0.00342562 prot_P56779 [chloroplast] + 0.00150243 prot_P56781 [chloroplast] + 0.0025454 prot_P56782 [chloroplast] + 0.00239724 prot_P56790 [chloroplast] + 0.00163125 prot_P60129 [chloroplast] + 0.00139477 prot_P61839 [chloroplast] + 0.00161446 prot_P62095 [chloroplast] + 0.00152104 prot_P62100 [chloroplast] + 0.00138054 prot_P62109 [chloroplast] + 0.00172321 prot_P62113 [chloroplast] → O2, oxygen [chloroplast] + 4 H+, proton [thylakoidLumen] + 2 Plastoquinol-9 [chloroplast]. photosystem II (EC 1.10.3.9), encoded by ATZin9_CG10200 and ATZin9_CG10860 and ATZin9_CG10870 and ATZin9_CG11200 and AtCg00070 and AtCg00080 and AtCg00220 and AtCg00270 and AtCg00300 and AtCg00550 and AtCg00560 and AtCg00570 and AtCg00580 and AtCg00690 and AtCg00700 and ATZin9_1G15510 and ATZin9_1G42340 and ATZin9_1G59980 and ATZin9_1G70640 and ATZin9_2G15290 and ATZin9_2G30920 and ATZin9_3G30300 and ATZin9_3G46220 and ATZin9_4G28790.
- 2 H2O, water [chloroplast] + 4 H+, proton [chloroplast] + 4 Photon [chloroplast] + 2 Plastoquinone-9 [chloroplast] + 0.00585607 prot_G00178 [chloroplast] + 0.00847227 prot_G00239 [chloroplast] + 0.0043989 prot_G00309 [chloroplast] + 0.00851752 prot_G00338 [chloroplast] + 0.00354605 prot_G00453 [chloroplast] + 0.00411388 prot_G00557 [chloroplast] + 0.0105954 prot_G00719 [chloroplast] + 0.00334461 prot_G00950 [chloroplast] + 0.00721216 prot_G01160 [chloroplast] + 0.0033811 prot_G01624 [chloroplast] + 0.0118793 prot_G01639 [chloroplast] + 0.0170967 prot_G01652 [chloroplast] + 0.0254697 prot_G01688 [chloroplast] + 0.0144323 prot_P56761 [chloroplast] + 0.00342562 prot_P56779 [chloroplast] + 0.00150243 prot_P56781 [chloroplast] + 0.0025454 prot_P56782 [chloroplast] + 0.00239724 prot_P56790 [chloroplast] + 0.00163125 prot_P60129 [chloroplast] + 0.00139477 prot_P61839 [chloroplast] + 0.00161446 prot_P62095 [chloroplast] + 0.00152104 prot_P62100 [chloroplast] + 0.00138054 prot_P62109 [chloroplast] + 0.00172321 prot_P62113 [chloroplast] → O2, oxygen [chloroplast] + 4 H+, proton [thylakoidLumen] + 2 Plastoquinol-9 [chloroplast]. photosystem II (EC 1.10.3.9), encoded by ATZin9_CG10200 and ATZin9_CG10800 and ATZin9_CG10930 and ATZin9_CG11200 and AtCg00070 and AtCg00080 and AtCg00220 and AtCg00270 and AtCg00300 and AtCg00550 and AtCg00560 and AtCg00570 and AtCg00580 and AtCg00690 and AtCg00700 and ATZin9_1G15510 and ATZin9_1G42340 and ATZin9_1G59980 and ATZin9_1G70640 and ATZin9_2G15290 and ATZin9_2G30920 and ATZin9_3G30300 and ATZin9_3G46220 and ATZin9_4G28790.
- 2 H2O, water [chloroplast] + 4 H+, proton [chloroplast] + 4 Photon [chloroplast] + 2 Plastoquinone-9 [chloroplast] + 0.00585607 prot_G00178 [chloroplast] + 0.00847227 prot_G00239 [chloroplast] + 0.0043989 prot_G00309 [chloroplast] + 0.00851752 prot_G00338 [chloroplast] + 0.00354605 prot_G00453 [chloroplast] + 0.00411388 prot_G00557 [chloroplast] + 0.0105954 prot_G00719 [chloroplast] + 0.00334461 prot_G00950 [chloroplast] + 0.00721216 prot_G01160 [chloroplast] + 0.0118793 prot_G01639 [chloroplast] + 0.0033811 prot_G01681 [chloroplast] + 0.0170967 prot_G01684 [chloroplast] + 0.0254697 prot_G01688 [chloroplast] + 0.0144323 prot_P56761 [chloroplast] + 0.00342562 prot_P56779 [chloroplast] + 0.00150243 prot_P56781 [chloroplast] + 0.0025454 prot_P56782 [chloroplast] + 0.00239724 prot_P56790 [chloroplast] + 0.00163125 prot_P60129 [chloroplast] + 0.00139477 prot_P61839 [chloroplast] + 0.00161446 prot_P62095 [chloroplast] + 0.00152104 prot_P62100 [chloroplast] + 0.00138054 prot_P62109 [chloroplast] + 0.00172321 prot_P62113 [chloroplast] → O2, oxygen [chloroplast] + 4 H+, proton [thylakoidLumen] + 2 Plastoquinol-9 [chloroplast]. photosystem II (EC 1.10.3.9), encoded by ATZin9_CG10200 and ATZin9_CG10790 and ATZin9_CG10940 and ATZin9_CG11200 and AtCg00070 and AtCg00080 and AtCg00220 and AtCg00270 and AtCg00300 and AtCg00550 and AtCg00560 and AtCg00570 and AtCg00580 and AtCg00690 and AtCg00700 and ATZin9_1G15510 and ATZin9_1G42340 and ATZin9_1G59980 and ATZin9_1G70640 and ATZin9_2G15290 and ATZin9_2G30920 and ATZin9_3G30300 and ATZin9_3G46220 and ATZin9_4G28790.
- 2 H2O, water [chloroplast] + 4 H+, proton [chloroplast] + 4 Photon [chloroplast] + 2 Plastoquinone-9 [chloroplast] + 0.00585607 prot_G00178 [chloroplast] + 0.00847227 prot_G00239 [chloroplast] + 0.0043989 prot_G00309 [chloroplast] + 0.00851752 prot_G00338 [chloroplast] + 0.00354605 prot_G00453 [chloroplast] + 0.00411388 prot_G00557 [chloroplast] + 0.0105954 prot_G00719 [chloroplast] + 0.00334461 prot_G00950 [chloroplast] + 0.00721216 prot_G01160 [chloroplast] + 0.0230915 prot_G01582 [chloroplast] + 0.0118793 prot_G01639 [chloroplast] + 0.0170967 prot_G01652 [chloroplast] + 0.0033811 prot_G01680 [chloroplast] + 0.0144323 prot_P56761 [chloroplast] + 0.00342562 prot_P56779 [chloroplast] + 0.00150243 prot_P56781 [chloroplast] + 0.0025454 prot_P56782 [chloroplast] + 0.00239724 prot_P56790 [chloroplast] + 0.00163125 prot_P60129 [chloroplast] + 0.00139477 prot_P61839 [chloroplast] + 0.00161446 prot_P62095 [chloroplast] + 0.00152104 prot_P62100 [chloroplast] + 0.00138054 prot_P62109 [chloroplast] + 0.00172321 prot_P62113 [chloroplast] → O2, oxygen [chloroplast] + 4 H+, proton [thylakoidLumen] + 2 Plastoquinol-9 [chloroplast]. photosystem II (EC 1.10.3.9), encoded by ATZin9_CG10440 and ATZin9_CG10550 and ATZin9_CG10930 and ATZin9_CG11200 and AtCg00070 and AtCg00080 and AtCg00220 and AtCg00270 and AtCg00300 and AtCg00550 and AtCg00560 and AtCg00570 and AtCg00580 and AtCg00690 and AtCg00700 and ATZin9_1G15510 and ATZin9_1G42340 and ATZin9_1G59980 and ATZin9_1G70640 and ATZin9_2G15290 and ATZin9_2G30920 and ATZin9_3G30300 and ATZin9_3G46220 and ATZin9_4G28790.
- 2 H2O, water [chloroplast] + 4 H+, proton [chloroplast] + 4 Photon [chloroplast] + 2 Plastoquinone-9 [chloroplast] + 0.00585607 prot_G00178 [chloroplast] + 0.00847227 prot_G00239 [chloroplast] + 0.0043989 prot_G00309 [chloroplast] + 0.00851752 prot_G00338 [chloroplast] + 0.00354605 prot_G00453 [chloroplast] + 0.00411388 prot_G00557 [chloroplast] + 0.0105954 prot_G00719 [chloroplast] + 0.00334461 prot_G00950 [chloroplast] + 0.00721216 prot_G01160 [chloroplast] + 0.0170967 prot_G01575 [chloroplast] + 0.0230915 prot_G01582 [chloroplast] + 0.0118793 prot_G01639 [chloroplast] + 0.0033811 prot_G01681 [chloroplast] + 0.0144323 prot_P56761 [chloroplast] + 0.00342562 prot_P56779 [chloroplast] + 0.00150243 prot_P56781 [chloroplast] + 0.0025454 prot_P56782 [chloroplast] + 0.00239724 prot_P56790 [chloroplast] + 0.00163125 prot_P60129 [chloroplast] + 0.00139477 prot_P61839 [chloroplast] + 0.00161446 prot_P62095 [chloroplast] + 0.00152104 prot_P62100 [chloroplast] + 0.00138054 prot_P62109 [chloroplast] + 0.00172321 prot_P62113 [chloroplast] → O2, oxygen [chloroplast] + 4 H+, proton [thylakoidLumen] + 2 Plastoquinol-9 [chloroplast]. photosystem II (EC 1.10.3.9), encoded by ATZin9_CG10440 and ATZin9_CG10540 and ATZin9_CG10940 and ATZin9_CG11200 and AtCg00070 and AtCg00080 and AtCg00220 and AtCg00270 and AtCg00300 and AtCg00550 and AtCg00560 and AtCg00570 and AtCg00580 and AtCg00690 and AtCg00700 and ATZin9_1G15510 and ATZin9_1G42340 and ATZin9_1G59980 and ATZin9_1G70640 and ATZin9_2G15290 and ATZin9_2G30920 and ATZin9_3G30300 and ATZin9_3G46220 and ATZin9_4G28790.
- 2 H2O, water [chloroplast] + 4 H+, proton [chloroplast] + 4 Photon [chloroplast] + 2 Plastoquinone-9 [chloroplast] + 0.00585607 prot_G00178 [chloroplast] + 0.00847227 prot_G00239 [chloroplast] + 0.0043989 prot_G00309 [chloroplast] + 0.00851752 prot_G00338 [chloroplast] + 0.00354605 prot_G00453 [chloroplast] + 0.00411388 prot_G00557 [chloroplast] + 0.0105954 prot_G00719 [chloroplast] + 0.00334461 prot_G00950 [chloroplast] + 0.00721216 prot_G01160 [chloroplast] + 0.0033811 prot_G01628 [chloroplast] + 0.0118793 prot_G01629 [chloroplast] + 0.0170967 prot_G01663 [chloroplast] + 0.0254697 prot_G01688 [chloroplast] + 0.0144323 prot_P56761 [chloroplast] + 0.00342562 prot_P56779 [chloroplast] + 0.00150243 prot_P56781 [chloroplast] + 0.0025454 prot_P56782 [chloroplast] + 0.00239724 prot_P56790 [chloroplast] + 0.00163125 prot_P60129 [chloroplast] + 0.00139477 prot_P61839 [chloroplast] + 0.00161446 prot_P62095 [chloroplast] + 0.00152104 prot_P62100 [chloroplast] + 0.00138054 prot_P62109 [chloroplast] + 0.00172321 prot_P62113 [chloroplast] → O2, oxygen [chloroplast] + 4 H+, proton [thylakoidLumen] + 2 Plastoquinol-9 [chloroplast]. photosystem II (EC 1.10.3.9), encoded by ATZin9_CG10200 and ATZin9_CG10860 and ATZin9_CG10870 and ATZin9_CG11140 and AtCg00070 and AtCg00080 and AtCg00220 and AtCg00270 and AtCg00300 and AtCg00550 and AtCg00560 and AtCg00570 and AtCg00580 and AtCg00690 and AtCg00700 and ATZin9_1G15510 and ATZin9_1G42340 and ATZin9_1G59980 and ATZin9_1G70640 and ATZin9_2G15290 and ATZin9_2G30920 and ATZin9_3G30300 and ATZin9_3G46220 and ATZin9_4G28790.
- 2 H2O, water [chloroplast] + 4 H+, proton [chloroplast] + 4 Photon [chloroplast] + 2 Plastoquinone-9 [chloroplast] + 0.00585607 prot_G00178 [chloroplast] + 0.00847227 prot_G00239 [chloroplast] + 0.0043989 prot_G00309 [chloroplast] + 0.00851752 prot_G00338 [chloroplast] + 0.00354605 prot_G00453 [chloroplast] + 0.00411388 prot_G00557 [chloroplast] + 0.00334461 prot_G00950 [chloroplast] + 0.00721216 prot_G01160 [chloroplast] + 0.0106338 prot_G01351 [chloroplast] + 0.0230915 prot_G01582 [chloroplast] + 0.0118793 prot_G01639 [chloroplast] + 0.0033811 prot_G01680 [chloroplast] + 0.0170967 prot_G01684 [chloroplast] + 0.0144323 prot_P56761 [chloroplast] + 0.00342562 prot_P56779 [chloroplast] + 0.00150243 prot_P56781 [chloroplast] + 0.0025454 prot_P56782 [chloroplast] + 0.00239724 prot_P56790 [chloroplast] + 0.00163125 prot_P60129 [chloroplast] + 0.00139477 prot_P61839 [chloroplast] + 0.00161446 prot_P62095 [chloroplast] + 0.00152104 prot_P62100 [chloroplast] + 0.00138054 prot_P62109 [chloroplast] + 0.00172321 prot_P62113 [chloroplast] → O2, oxygen [chloroplast] + 4 H+, proton [thylakoidLumen] + 2 Plastoquinol-9 [chloroplast]. photosystem II (EC 1.10.3.9), encoded by ATZin9_CG10440 and ATZin9_CG10550 and ATZin9_CG10790 and ATZin9_CG11200 and AtCg00070 and AtCg00080 and AtCg00220 and AtCg00270 and AtCg00300 and AtCg00550 and AtCg00560 and AtCg00570 and AtCg00580 and AtCg00690 and AtCg00700 and ATZin9_1G15510 and ATZin9_1G42340 and ATZin9_1G59980 and ATZin9_1G70640 and ATZin9_2G15290 and ATZin9_2G30920 and ATZin9_3G30300 and ATZin9_4G28790 and ATZin9_5G64690.
- 2 H2O, water [chloroplast] + 4 H+, proton [chloroplast] + 4 Photon [chloroplast] + 2 Plastoquinone-9 [chloroplast] + 0.00585607 prot_G00178 [chloroplast] + 0.00847227 prot_G00239 [chloroplast] + 0.0043989 prot_G00309 [chloroplast] + 0.00851752 prot_G00338 [chloroplast] + 0.00354605 prot_G00453 [chloroplast] + 0.00411388 prot_G00557 [chloroplast] + 0.0105954 prot_G00719 [chloroplast] + 0.00334461 prot_G00950 [chloroplast] + 0.00721216 prot_G01160 [chloroplast] + 0.0033811 prot_G01624 [chloroplast] + 0.0118793 prot_G01629 [chloroplast] + 0.0170967 prot_G01652 [chloroplast] + 0.0254697 prot_G01688 [chloroplast] + 0.0144323 prot_P56761 [chloroplast] + 0.00342562 prot_P56779 [chloroplast] + 0.00150243 prot_P56781 [chloroplast] + 0.0025454 prot_P56782 [chloroplast] + 0.00239724 prot_P56790 [chloroplast] + 0.00163125 prot_P60129 [chloroplast] + 0.00139477 prot_P61839 [chloroplast] + 0.00161446 prot_P62095 [chloroplast] + 0.00152104 prot_P62100 [chloroplast] + 0.00138054 prot_P62109 [chloroplast] + 0.00172321 prot_P62113 [chloroplast] → O2, oxygen [chloroplast] + 4 H+, proton [thylakoidLumen] + 2 Plastoquinol-9 [chloroplast]. photosystem II (EC 1.10.3.9), encoded by ATZin9_CG10200 and ATZin9_CG10800 and ATZin9_CG10930 and ATZin9_CG11140 and AtCg00070 and AtCg00080 and AtCg00220 and AtCg00270 and AtCg00300 and AtCg00550 and AtCg00560 and AtCg00570 and AtCg00580 and AtCg00690 and AtCg00700 and ATZin9_1G15510 and ATZin9_1G42340 and ATZin9_1G59980 and ATZin9_1G70640 and ATZin9_2G15290 and ATZin9_2G30920 and ATZin9_3G30300 and ATZin9_3G46220 and ATZin9_4G28790.
- 2 H2O, water [chloroplast] + 4 H+, proton [chloroplast] + 4 Photon [chloroplast] + 2 Plastoquinone-9 [chloroplast] + 0.00585607 prot_G00178 [chloroplast] + 0.00847227 prot_G00239 [chloroplast] + 0.0043989 prot_G00309 [chloroplast] + 0.00851752 prot_G00338 [chloroplast] + 0.00354605 prot_G00453 [chloroplast] + 0.00411388 prot_G00557 [chloroplast] + 0.0105954 prot_G00719 [chloroplast] + 0.00334461 prot_G00950 [chloroplast] + 0.00721216 prot_G01160 [chloroplast] + 0.0118793 prot_G01629 [chloroplast] + 0.0033811 prot_G01681 [chloroplast] + 0.0170967 prot_G01684 [chloroplast] + 0.0254697 prot_G01688 [chloroplast] + 0.0144323 prot_P56761 [chloroplast] + 0.00342562 prot_P56779 [chloroplast] + 0.00150243 prot_P56781 [chloroplast] + 0.0025454 prot_P56782 [chloroplast] + 0.00239724 prot_P56790 [chloroplast] + 0.00163125 prot_P60129 [chloroplast] + 0.00139477 prot_P61839 [chloroplast] + 0.00161446 prot_P62095 [chloroplast] + 0.00152104 prot_P62100 [chloroplast] + 0.00138054 prot_P62109 [chloroplast] + 0.00172321 prot_P62113 [chloroplast] → O2, oxygen [chloroplast] + 4 H+, proton [thylakoidLumen] + 2 Plastoquinol-9 [chloroplast]. photosystem II (EC 1.10.3.9), encoded by ATZin9_CG10200 and ATZin9_CG10790 and ATZin9_CG10940 and ATZin9_CG11140 and AtCg00070 and AtCg00080 and AtCg00220 and AtCg00270 and AtCg00300 and AtCg00550 and AtCg00560 and AtCg00570 and AtCg00580 and AtCg00690 and AtCg00700 and ATZin9_1G15510 and ATZin9_1G42340 and ATZin9_1G59980 and ATZin9_1G70640 and ATZin9_2G15290 and ATZin9_2G30920 and ATZin9_3G30300 and ATZin9_3G46220 and ATZin9_4G28790.